One subsystem of Lactobacillus acidophilus strain KLDS 1.0901 (Tjmoutinho/Lactobacillus), a genome-scale metabolic model of Lactobacillus acidophilus: 3 reactions and 3 genes.
The model file names no subsystems; reactions are grouped by the subsystem or pathway that their identifiers have in BiGG, VMH, KEGG or MetaCyc, so a group may be only a fragment of its pathway.

reaction | equation | compartment | EC | gene rule | PMID
L-cysteinylglycine dipeptidase | H2O + Cys-Gly ⇌ Glycine + L-Cysteine | cytosol | 3.4.11.1, 3.4.11.2, 3.4.11.23 | 1579__SBML_DOT1SBML_DOT__peg_._1361 or 1579__SBML_DOT1SBML_DOT__peg_._681 | -
glutathione gamma-glutamylaminopeptidase | L-Glutamate + Cys-Gly → H2O + GSH | cytosol | 2.3.2.2, 3.4.19.13 | - | -
Thiosulfate:thiol sulfurtransferase | 2 GSH + H2S2O3 ⇌ H+ + Sulfite + Oxidized glutathione + H2S | cytosol | 2.8.1.3 | 1579__SBML_DOT1SBML_DOT__peg_._829 | -

Subsystem: Glutathione metabolism